Exchange/demand reactions in Homo sapiens (part 2 of 3)
Subsystem of m1GEM (ssbio/Alveolar-Macrophage), a genome-scale metabolic model of Homo sapiens. It holds 1016 reactions.

433. Exchange of Alloxan
   alloxan [extracellular] <-> alloxan [boundary]

434. Exchange of Alpha-Cehc-Glucuronide
   alpha-CEHC-glucuronide [extracellular] <-> alpha-CEHC-glucuronide [boundary]

435. Exchange of 3'-Carboxy-Alpha-Chromanol
   3-carboxy-alpha-chromanol [extracellular] <-> 3-carboxy-alpha-chromanol [boundary]

436. Exchange of (5Z, 9E, 14Z)- (8Xi, 11R, 12S)-11, 12-Epoxy-8-Hydroxyicosa-5, 9, 14-Trienoate
   hepoxilin A3 [extracellular] <-> hepoxilin A3 [boundary]

437. Exchange of Docosenoic Acid (C22:1)
   cis-erucic acid [extracellular] <-> cis-erucic acid [boundary]

438. Exchange of Behenic Acid
   behenic acid [extracellular] <-> behenic acid [boundary]

439. Exchange of Hydroxy Proline
   trans-4-hydroxy-L-proline [extracellular] <-> trans-4-hydroxy-L-proline [boundary]

440. Exchange of Adenosylcobalamin
   cobamide-coenzyme [extracellular] <-> cobamide-coenzyme [boundary]

441. Exchange of Alanylalanine
   D-alanyl-D-alanine [extracellular] <-> D-alanyl-D-alanine [boundary]

442. Exchange of Carnosine
   carnosine [extracellular] <-> carnosine [boundary]

443. Exchange of Deoxycholic Acid
   3alpha,12alpha-dihydroxy-5beta-cholanate [extracellular] <-> 3alpha,12alpha-dihydroxy-5beta-cholanate [boundary]

444. Exchange of Glycylglycine
   Glycyl-Glycine [extracellular] <-> Glycyl-Glycine [boundary]

445. Exchange of Glycylsarcosine
   Glycylsarcosine [extracellular] <-> Glycylsarcosine [boundary]

446. Exchange of Leucylglycine
   Leucyl-Glycine [extracellular] <-> Leucyl-Glycine [boundary]

447. Exchange of Leucylleucine
   Leucylleucine [extracellular] <-> Leucylleucine [boundary]

448. Exchange of Taurodeoxycholic Acid
   taurodeoxycholate [extracellular] <-> taurodeoxycholate [boundary]

449. Exchange of FMN
   FMN [extracellular] <-> FMN [boundary]

450. Exchange of S-Adenosyl-L-Homocysteine
   SAH [extracellular] <-> SAH [boundary]

451. Exchange of 5-Hydroxyindoleacetate
   5-hydroxyindoleacetate [extracellular] <-> 5-hydroxyindoleacetate [boundary]

452. Exchange of L-Cystathionine
   L-cystathionine [extracellular] <-> L-cystathionine [boundary]

453. Exchange of Kynurenic Acid
   4-hydroxy-2-quinolinecarboxylic acid [extracellular] <-> 4-hydroxy-2-quinolinecarboxylic acid [boundary]

454. Exchange of L-Kynurenine
   kynurenine [extracellular] <-> kynurenine [boundary]

455. Exchange of Quinolinic Acid
   quinolinate [extracellular] <-> quinolinate [boundary]

456. Exchange
   UDP-glucuronate [extracellular] <-> UDP-glucuronate [boundary]

457. Exchange
   3-hydroxy-L-kynurenine [extracellular] <-> 3-hydroxy-L-kynurenine [boundary]

458. Exchange of O-Acetylcarnitine
   O-acetylcarnitine [extracellular] <-> O-acetylcarnitine [boundary]

459. Exchange of O-Propanoylcarnitine
   O-propanoylcarnitine [extracellular] <-> O-propanoylcarnitine [boundary]

460. Exchange of 6Z,9Z-Octadecadienoylcarnitine
   (6Z,9Z)-octadecadienoylcarnitine [extracellular] <-> (6Z,9Z)-octadecadienoylcarnitine [boundary]

461. Exchange of L-Oleoylcarnitine
   octadecenoylcarnitine(5) [extracellular] <-> octadecenoylcarnitine(5) [boundary]

462. Exchange of O-Octadecanoyl-R-Carnitine
   stearoylcarnitine [extracellular] <-> stearoylcarnitine [boundary]

463. Exchange of L-Palmitoylcarnitine
   L-palmitoylcarnitine [extracellular] <-> L-palmitoylcarnitine [boundary]

464. Exchange of Palmitoleoyl-Carnitine
   palmitoleoyl-carnitine [extracellular] <-> palmitoleoyl-carnitine [boundary]

465. Exchange of 12-Hydroperoxyeicosa-5, 8, 10, 14-Tetraenoate
   12(S)-HPETE [extracellular] <-> 12(S)-HPETE [boundary]

466. Exchange of 2-Oxoadipate
   2-oxoadipate [extracellular] <-> 2-oxoadipate [boundary]

467. Exchange of S-Adenosyl-L-Methionine
   SAM [extracellular] <-> SAM [boundary]

468. Exchange of N-Acetylmethionine
   N-acetylmethionine [extracellular] <-> N-acetylmethionine [boundary]

469. Transport of 5Beta-Cholestane-3Alpha, 7Alpha, 12Alpha, 24S, 25-Pentol, ABC Transport
   5beta-cholestane-3alpha,7alpha,12alpha,24s,25-pentol [extracellular] <-> 5beta-cholestane-3alpha,7alpha,12alpha,24s,25-pentol [boundary]

470. Exchange of 15-Hydroxy- (8Z, 11Z, 13E)-Eicosatrienoate
   15(S)-HETrE [extracellular] <-> 15(S)-HETrE [boundary]

471. Exchange of Homocarnosine
   homocarnosine [extracellular] <-> homocarnosine [boundary]

472. Exchange of L-Pipecolic Acid
   L-pipecolate [extracellular] <-> L-pipecolate [boundary]

473. Exchange of N-Acetyl-L-Aspartate
   N-acetyl-L-aspartate [extracellular] <-> N-acetyl-L-aspartate [boundary]

474. Exchange of 2-Linoleoylglycerophosphocholine
   2-Linoleoylglycerophosphocholine [extracellular] <-> 2-Linoleoylglycerophosphocholine [boundary]

475. Exchange of 2-Oleoylglycerophosphocholine
   2-Oleoylglycerophosphocholine [extracellular] <-> 2-Oleoylglycerophosphocholine [boundary]

476. Exchange of 2-Stearoylglycerophosphocholine
   2-Stearoylglycerophosphocholine [extracellular] <-> 2-Stearoylglycerophosphocholine [boundary]

477. Exchange of 1-Arachidonoyl-Glycero-3-Phosphocholine
   1-Arachidonoyl-Glycero-3-Phosphocholine [extracellular] <-> 1-Arachidonoyl-Glycero-3-Phosphocholine [boundary]

478. Exchange of 1-Docosahexaenoylglycerophosphocholine
   1-Docosahexaenoylglycerophosphocholine [extracellular] <-> 1-Docosahexaenoylglycerophosphocholine [boundary]

479. Exchange of 1-Eicosadienoylglycerophosphocholine (Delta 11, 14)
   1-Eicosadienoylglycerophosphocholine (Delta 11,14) [extracellular] <-> 1-Eicosadienoylglycerophosphocholine (Delta 11,14) [boundary]

480. Exchange of 1-Eicosatrienoylglycerophosphocholine (Delta 11, 14, 17)
   1-Eicosatrienoylglycerophosphocholine (Delta 11, 14, 17) [extracellular] <-> 1-Eicosatrienoylglycerophosphocholine (Delta 11, 14, 17) [boundary]

481. Exchange of 1-Heptadecanoylglycerophosphocholine
   1-Heptadecanoylglycerophosphocholine [extracellular] <-> 1-Heptadecanoylglycerophosphocholine [boundary]

482. Exchange of 1-Linoleoylglycerophosphocholine (Delta 9, 12)
   1-Linoleoylglycerophosphocholine (Delta 9,12) [extracellular] <-> 1-Linoleoylglycerophosphocholine (Delta 9,12) [boundary]

483. Exchange of 1-Myristoylglycerophosphocholine
   1-Myristoylglycerophosphocholine [extracellular] <-> 1-Myristoylglycerophosphocholine [boundary]

484. Exchange of 1-Pentadecanoylglycerophosphocholine, Sn1-Lpc (15:0)
   1-Pentadecanoylglycerophosphocholine, Sn1-Lpc (15:0) [extracellular] <-> 1-Pentadecanoylglycerophosphocholine, Sn1-Lpc (15:0) [boundary]

485. Exchange of 1-Octadeca-Trienoylglycerophosphocholine, Sn1-Lpc (18:3, Delta 9, 12, 15)
   1-Octadeca-Trienoylglycerophosphocholine, Sn1-Lpc (18:3, Delta 9, 12, 15) [extracellular] <-> 1-Octadeca-Trienoylglycerophosphocholine, Sn1-Lpc (18:3, Delta 9, 12, 15) [boundary]

486. Exchange of 1-Octadeca-Trienoylglycerophosphocholine, Sn1-Lpc (18:3, Delta 6, 9, 12)
   1-Octadeca-Trienoylglycerophosphocholine, Sn1-Lpc (18:3, Delta 6, 9, 12) [extracellular] <-> 1-Octadeca-Trienoylglycerophosphocholine, Sn1-Lpc (18:3, Delta 6, 9, 12) [boundary]

487. Exchange of 1-NoNADecanoylglycerophosphocholine, Sn1-Lpc (19:0)
   1-Nonadecanoylglycerophosphocholine, Sn1-Lpc (19:0) [extracellular] <-> 1-Nonadecanoylglycerophosphocholine, Sn1-Lpc (19:0) [boundary]

488. Exchange of 1-Eicosenoylglycerophosphocholine (Delta 11) , Sn1-Lpc (20:1)
   1-Eicosenoylglycerophosphocholine (Delta 11) ,Sn1-Lpc (20:1) [extracellular] <-> 1-Eicosenoylglycerophosphocholine (Delta 11) ,Sn1-Lpc (20:1) [boundary]

489. Exchange of 1-Dihomo-Linolenoylglycerophosphocholine (20:3, Delta 8, 11, 14), Lysopc A C20:3
   1-Dihomo-Linolenoylglycerophosphocholine (20:3, Delta 8, 11, 14), Lysopc A C20:3 [extracellular] <-> 1-Dihomo-Linolenoylglycerophosphocholine (20:3, Delta 8, 11, 14), Lysopc A C20:3 [boundary]

490. Exchange of 1-Eicosatetraenoylglycerophosphocholine (Delta 8, 11, 14, 17), Sn1-Lpc (20:4)
   1-Eicosatetraenoylglycerophosphocholine (Delta 8, 11, 14, 17), Sn1-Lpc (20:4) [extracellular] <-> 1-Eicosatetraenoylglycerophosphocholine (Delta 8, 11, 14, 17), Sn1-Lpc (20:4) [boundary]

491. Exchange of 1-Eicosapentenoylglycerophosphocholine (Delta 5, 8, 11, 14, 17), Sn1-Lpc (20:5)
   1-Eicosapentenoylglycerophosphocholine (Delta 5, 8, 11, 14, 17), Sn1-Lpc (20:5) [extracellular] <-> 1-Eicosapentenoylglycerophosphocholine (Delta 5, 8, 11, 14, 17), Sn1-Lpc (20:5) [boundary]

492. Exchange of 1-Docosatetraenoylglycerophosphocholine (Delta 7, 10, 13, 16), Sn1-Lpc (22:4)
   1-Docosatetraenoylglycerophosphocholine (Delta 7, 10, 13, 16), Sn1-Lpc (22:4) [extracellular] <-> 1-Docosatetraenoylglycerophosphocholine (Delta 7, 10, 13, 16), Sn1-Lpc (22:4) [boundary]

493. Exchange of 1-Docosapentenoylglycerophosphocholine (Delta 7, 10, 13, 16, 19), Sn1-Lpc (22:5)-W3
   1-Docosapentenoylglycerophosphocholine (Delta 7, 10, 13, 16, 19), Sn1-Lpc (22:5)-W3 [extracellular] <-> 1-Docosapentenoylglycerophosphocholine (Delta 7, 10, 13, 16, 19), Sn1-Lpc (22:5)-W3 [boundary]

494. Exchange of 1-Docosapentenoylglycerophosphocholine (Delta 4, 7, 10, 13, 16), Sn1-Lpc (22:5)-W6
   1-Docosapentenoylglycerophosphocholine (Delta 4, 7, 10, 13, 16), Sn1-Lpc (22:5)-W6 [extracellular] <-> 1-Docosapentenoylglycerophosphocholine (Delta 4, 7, 10, 13, 16), Sn1-Lpc (22:5)-W6 [boundary]

495. Exchange of 1-Docosahexenoylglycerophosphocholine (Delta 4, 7, 10, 13, 16, 19), Sn1-Lpc (22:6)
   1-Docosahexenoylglycerophosphocholine (Delta 4, 7, 10, 13, 16, 19), Sn1-Lpc (22:6) [extracellular] <-> 1-Docosahexenoylglycerophosphocholine (Delta 4, 7, 10, 13, 16, 19), Sn1-Lpc (22:6) [boundary]

496. Exchange of 1-Lignocericylglycerophosphocholine (24:0), Lysopc A C24
   1-Lignocericylglycerophosphocholine (24:0), Lysopc A C24 [extracellular] <-> 1-Lignocericylglycerophosphocholine (24:0), Lysopc A C24 [boundary]

497. Exchange of 1-Oleoylglycerophosphocholine (Delta 9)
   1-Oleoylglycerophosphocholine (Delta 9) [extracellular] <-> 1-Oleoylglycerophosphocholine (Delta 9) [boundary]

498. Exchange of 1-Palmitoylglycerophosphocholine
   1-Palmitoylglycerophosphocholine [extracellular] <-> 1-Palmitoylglycerophosphocholine [boundary]

499. Exchange of 1-Palmitoleoylglycerophosphocholine (Delta 9)
   1-Palmitoleoylglycerophosphocholine (Delta 9) [extracellular] <-> 1-Palmitoleoylglycerophosphocholine (Delta 9) [boundary]

500. Exchange of 1-Stearoylglycerophosphocholine
   1-Stearoylglycerophosphocholine [extracellular] <-> 1-Stearoylglycerophosphocholine [boundary]

501. Exchange of 1-Didecanoylglycerophosphoethanolamine (C12:0 Pe)
   1-Didecanoylglycerophosphoethanolamine (C12:0 Pe) [extracellular] <-> 1-Didecanoylglycerophosphoethanolamine (C12:0 Pe) [boundary]

502. Exchange of 1-Tridecanoylglycerophosphoethanolamine (C13:0 Pe)
   1-Tridecanoylglycerophosphoethanolamine (C13:0 Pe) [extracellular] <-> 1-Tridecanoylglycerophosphoethanolamine (C13:0 Pe) [boundary]

503. Exchange of 1-Myristoylglycerophosphoethanolamine (C14:0 Pe)
   1-Myristoylglycerophosphoethanolamine (C14:0 Pe) [extracellular] <-> 1-Myristoylglycerophosphoethanolamine (C14:0 Pe) [boundary]

504. Exchange of 1-Pentadecanoylglycerophosphoethanolamine (C15:0 Pe)
   1-Pentadecanoylglycerophosphoethanolamine (C15:0 Pe) [extracellular] <-> 1-Pentadecanoylglycerophosphoethanolamine (C15:0 Pe) [boundary]

505. Exchange of 1-Hexadecenoylglycerophosphoethanolamine (C16:1 Pe, Delta 9)
   1-Hexadecenoylglycerophosphoethanolamine (C16:1 Pe, Delta 9) [extracellular] <-> 1-Hexadecenoylglycerophosphoethanolamine (C16:1 Pe, Delta 9) [boundary]

506. Exchange of 1-Heptadecanoylglycerophosphoethanolamine (C17:0 Pe)
   1-Heptadecanoylglycerophosphoethanolamine (C17:0 Pe) [extracellular] <-> 1-Heptadecanoylglycerophosphoethanolamine (C17:0 Pe) [boundary]

507. Exchange of 1-Eicosatrienoylglycerophosphoethanolamine (Delta 11, 14, 17), Lpe (20:3)
   1-Eicosatrienoylglycerophosphoethanolamine (Delta 11, 14, 17), Lpe (20:3) [extracellular] <-> 1-Eicosatrienoylglycerophosphoethanolamine (Delta 11, 14, 17), Lpe (20:3) [boundary]

508. Exchange of 1-Docosahexenoylglyceroethanolamine (Delta 4, 7, 10, 13, 16, 19), Lpe (22:6)
   1-Docosahexenoylglyceroethanolamine (Delta 4, 7, 10, 13, 16, 19), Lpe (22:6) [extracellular] <-> 1-Docosahexenoylglyceroethanolamine (Delta 4, 7, 10, 13, 16, 19), Lpe (22:6) [boundary]

509. Exchange of 2-Linoleoylglycerophosphoethanolamine
   2-Linoleoylglycerophosphoethanolamine [extracellular] <-> 2-Linoleoylglycerophosphoethanolamine [boundary]

510. Exchange of 1-Arachidonoyl-Sn-Glycero-3-Phosphoethanolamine
   1-Arachidonoyl-Sn-Glycero-3-Phosphoethanolamine [extracellular] <-> 1-Arachidonoyl-Sn-Glycero-3-Phosphoethanolamine [boundary]

511. Exchange of 1-Dihomo-Linolenoylglycerophosphoethanolamine (20:3, Delta 8, 11, 14)
   1-Dihomo-Linolenoylglycerophosphoethanolamine (20:3, Delta 8, 11, 14) [extracellular] <-> 1-Dihomo-Linolenoylglycerophosphoethanolamine (20:3, Delta 8, 11, 14) [boundary]

512. Exchange of 1-Linoleoylglycerophosphoethanolamine (Delta 9, 12)
   1-Linoleoylglycerophosphoethanolamine (Delta 9,12) [extracellular] <-> 1-Linoleoylglycerophosphoethanolamine (Delta 9,12) [boundary]

513. Exchange of 1-Oleoylglycerophosphoethanolamine (Delta 9)
   1-Oleoylglycerophosphoethanolamine (Delta 9) [extracellular] <-> 1-Oleoylglycerophosphoethanolamine (Delta 9) [boundary]

514. Exchange of 1-Palmitoylglycerophosphoethanolamine
   1-Palmitoylglycerophosphoethanolamine [extracellular] <-> 1-Palmitoylglycerophosphoethanolamine [boundary]

515. Exchange of 1-Stearoylglycerophosphoethanolamine
   1-Stearoylglycerophosphoethanolamine [extracellular] <-> 1-Stearoylglycerophosphoethanolamine [boundary]

516. Exchange of Sphingomyelin (D18:0/24:1)
   Sm (D18:0/24:1), Sphingomyelin [extracellular] <-> Sm (D18:0/24:1), Sphingomyelin [boundary]

517. Exchange of Sphingomyelin (D18:1/14:0)
   Sm (D18:1/14:0), Sphingomyelin [extracellular] <-> Sm (D18:1/14:0), Sphingomyelin [boundary]

518. Exchange of Sphingomyelin (D18:1/15:0)
   Sm (D18:1/15:0), Sphingomyelin [extracellular] <-> Sm (D18:1/15:0), Sphingomyelin [boundary]

519. Exchange of Sphingomyelin (D18:1/16:0)
   Sm (D18:1/16:0), Sphingomyelin [extracellular] <-> Sm (D18:1/16:0), Sphingomyelin [boundary]

520. Exchange of Sphingomyelin (D18:1/16:1)
   Sm (D18:1/16:1), Sphingomyelin [extracellular] <-> Sm (D18:1/16:1), Sphingomyelin [boundary]

521. Exchange of Sphingomyelin (D18:1/17:0)
   Sm (D18:1/17:0), Sphingomyelin [extracellular] <-> Sm (D18:1/17:0), Sphingomyelin [boundary]

522. Exchange of Sphingomyelin (D18:1/18:0)
   Sm (D18:1/18:0), Sphingomyelin [extracellular] <-> Sm (D18:1/18:0), Sphingomyelin [boundary]

523. Exchange of Sphingomyelin (D18:1/18:1)
   Sm (D18:1/18:1), Sphingomyelin [extracellular] <-> Sm (D18:1/18:1), Sphingomyelin [boundary]

524. Exchange of Sphingomyelin (D18:1/20:0)
   Sm (D18:1/20:0), Sphingomyelin [extracellular] <-> Sm (D18:1/20:0), Sphingomyelin [boundary]

525. Exchange of Sphingomyelin (D18:1/20:1)
   Sm (D18:1/20:1), Sphingomyelin [extracellular] <-> Sm (D18:1/20:1), Sphingomyelin [boundary]

526. Exchange of Sphingomyelin (D18:1/21:0)
   Sm (D18:1/21:0), Sphingomyelin [extracellular] <-> Sm (D18:1/21:0), Sphingomyelin [boundary]

527. Exchange of Sphingomyelin (D18:1/22:0)
   Sm (D18:1/22:0), Sphingomyelin [extracellular] <-> Sm (D18:1/22:0), Sphingomyelin [boundary]

528. Exchange of Sphingomyelin (D18:1/22:1)
   Sm (D18:1/22:1), Sphingomyelin [extracellular] <-> Sm (D18:1/22:1), Sphingomyelin [boundary]

529. Exchange of Sphingomyelin (D18:1/23:0)
   Sm (D18:1/23:0), Sphingomyelin [extracellular] <-> Sm (D18:1/23:0), Sphingomyelin [boundary]

530. Exchange of Sphingomyelin (D18:0/24:0)
   Sm (D18:0/24:0), Sphingomyelin [extracellular] <-> Sm (D18:0/24:0), Sphingomyelin [boundary]

531. Exchange of Sphingomyelin (D18:0/25:0)
   Sm (D18:0/25:0), Sphingomyelin [extracellular] <-> Sm (D18:0/25:0), Sphingomyelin [boundary]

532. Exchange of N6, N6, N6-Trimethyl-L-Lysine
   N6,N6,N6-trimethyl-L-lysine [extracellular] <-> N6,N6,N6-trimethyl-L-lysine [boundary]

533. Exchange of Thromboxane B2
   thromboxane B2 [extracellular] <-> thromboxane B2 [boundary]

534. Exchange of W-Hydroxyl Arachidonic Acid
   10-HETE [extracellular] <-> 10-HETE [boundary]

535. Exchange of 1-Vaccenoyl-Cholesterol, Cholesterol-Ester (18:1, Delta 11)
   1-Vaccenoyl-Cholesterol, Cholesterol-Ester (18:1, Delta 11) [extracellular] <-> 1-Vaccenoyl-Cholesterol, Cholesterol-Ester (18:1, Delta 11) [boundary]

536. Exchange of 1-Linoleoyl-Cholesterol, Cholesterol-Ester (18:2, Delta 9, 12)
   1-Linoleoyl-Cholesterol, Cholesterol-Ester (18:2, Delta 9, 12) [extracellular] <-> 1-Linoleoyl-Cholesterol, Cholesterol-Ester (18:2, Delta 9, 12) [boundary]

537. Exchange of 1-Gamma-Linolenoyl-Cholesterol, Cholesterol-Ester (18:3, Delta 6, 9, 12)
   1-Gamma-Linolenoyl-Cholesterol, Cholesterol-Ester (18:3, Delta 6, 9, 12) [extracellular] <-> 1-Gamma-Linolenoyl-Cholesterol, Cholesterol-Ester (18:3, Delta 6, 9, 12) [boundary]

538. Exchange of Cholesteryl Arachidonate, Cholesterol-Ester (20:4, Delta 5, 8, 11, 14)
   Cholesteryl Arachidonate, Cholesterol-Ester (20:4, Delta 5,8,11,14) [extracellular] <-> Cholesteryl Arachidonate, Cholesterol-Ester (20:4, Delta 5,8,11,14) [boundary]

539. Exchange of 1-Timnodnoyl-Cholesterol, Cholesterol-Ester (20:5, Delta 5, 8, 11, 14, 17)
   1-Timnodnoyl-Cholesterol, Cholesterol-Ester (20:5, Delta 5,8,11,14,17) [extracellular] <-> 1-Timnodnoyl-Cholesterol, Cholesterol-Ester (20:5, Delta 5,8,11,14,17) [boundary]

540. Exchange of Cholesteryl Docosahexanoate, Cholesterol-Ester (22:6, Delta 4, 7, 10, 13, 16, 19)
   Cholesteryl Docosahexanoate, Cholesterol-Ester (22:6, Delta 4,7,10,13,16,19) [extracellular] <-> Cholesteryl Docosahexanoate, Cholesterol-Ester (22:6, Delta 4,7,10,13,16,19) [boundary]

541. Exchange of 5-Amino-4-Oxopentanoate
   5-aminolevulinate [extracellular] <-> 5-aminolevulinate [boundary]

542. Exchange of 11-Cis-Eicosenoate
   cis-gondoic acid [extracellular] <-> cis-gondoic acid [boundary]

543. Exchange of Laurate
   lauric acid [extracellular] <-> lauric acid [boundary]

544. Exchange of Tetradecenoate (N-C14:1)
   (9E)-tetradecenoic acid [extracellular] <-> (9E)-tetradecenoic acid [boundary]

545. Exchange of Hippurate (Benzoylglycinate)
   hippurate [extracellular] <-> hippurate [boundary]

546. P-Cresol Exchange
   P-Cresol [extracellular] <-> P-Cresol [boundary]

547. Exchange of Retinal
   retinal [extracellular] <-> retinal [boundary]

548. Exchange of Maltotetraose
   maltotetraose [extracellular] <-> maltotetraose [boundary]

549. Exchange of L-Prolinylglycine
   L-Prolinylglycine [extracellular] <-> L-Prolinylglycine [boundary]

550. Exchange of AlaArgCys
   Alanyl-Arginyl-Cysteine [extracellular] <-> Alanyl-Arginyl-Cysteine [boundary]

551. Exchange of AlaArgGly
   Alanyl-Arginyl-Glycine [extracellular] <-> Alanyl-Arginyl-Glycine [boundary]

552. Exchange of AlaAsnLeu
   Alanyl-Asparaginyl-Leucine [extracellular] <-> Alanyl-Asparaginyl-Leucine [boundary]

553. Exchange of AlaGlyLys
   Alanyl-Glycyl-Lysine [extracellular] <-> Alanyl-Glycyl-Lysine [boundary]

554. Exchange of AlaHisAla
   Alanyl-Histidyl-Alanine [extracellular] <-> Alanyl-Histidyl-Alanine [boundary]

555. Exchange of AlaLysThr
   Alanyl-Lysine-Threonine [extracellular] <-> Alanyl-Lysine-Threonine [boundary]

556. Exchange of ArgAlaAla
   Arginyl-Alanyl-Alanine [extracellular] <-> Arginyl-Alanyl-Alanine [boundary]

557. Exchange of ArgAlaPhe
   Arginyl-Alanine-Phenylalanine [extracellular] <-> Arginyl-Alanine-Phenylalanine [boundary]

558. Exchange of ArgAlaThr
   Arginyl-Alanyl-Threonine [extracellular] <-> Arginyl-Alanyl-Threonine [boundary]

559. Exchange of ArgArg
   Arginyl-Arginine [extracellular] <-> Arginyl-Arginine [boundary]

560. Exchange of ArgArgLys
   Arginyl-Arginyl-Lysine [extracellular] <-> Arginyl-Arginyl-Lysine [boundary]

561. Exchange of ArgArgMet
   Arginyl-Arginyl-Metheonine [extracellular] <-> Arginyl-Arginyl-Metheonine [boundary]

562. Exchange of ArgCysGly
   Arginyl-Cystinyl-Glycine [extracellular] <-> Arginyl-Cystinyl-Glycine [boundary]

563. Exchange of ArgCysSer
   Arginyl-Cystinyl-Serine [extracellular] <-> Arginyl-Cystinyl-Serine [boundary]

564. Exchange of ArgGluGlu
   Arginyl-Glutamyl-Glutamate [extracellular] <-> Arginyl-Glutamyl-Glutamate [boundary]

565. Exchange of ArgGluPro
   Arginyl-Glutamyl-Proline [extracellular] <-> Arginyl-Glutamyl-Proline [boundary]

566. Exchange of ArgGlyGly
   Arginyl-Glycyl-Glycine [extracellular] <-> Arginyl-Glycyl-Glycine [boundary]

567. Exchange of ArgHisThr
   Arginyl-Histidyl-Threonine [extracellular] <-> Arginyl-Histidyl-Threonine [boundary]

568. Exchange of ArgLeuPhe
   Arginyl-Leucyl-Phenylalanine [extracellular] <-> Arginyl-Leucyl-Phenylalanine [boundary]

569. Exchange of ArgLysAsp
   Arginyl-Lysyl-Aspartate [extracellular] <-> Arginyl-Lysyl-Aspartate [boundary]

570. Exchange of ArgPheArg
   Arginyl-Phenylalanine-Arginine [extracellular] <-> Arginyl-Phenylalanine-Arginine [boundary]

571. Exchange of ArgProMet
   Arginyl-Prolyl-Methionine [extracellular] <-> Arginyl-Prolyl-Methionine [boundary]

572. Exchange of ArgProThr
   Arginyl-Prolyl-Threonine [extracellular] <-> Arginyl-Prolyl-Threonine [boundary]

573. Exchange of ArgSerSer
   Arginyl-Seryl-Serine [extracellular] <-> Arginyl-Seryl-Serine [boundary]

574. Exchange of ArgTyrVal
   Arginyl-Tyrosyl-Valine [extracellular] <-> Arginyl-Tyrosyl-Valine [boundary]

575. Exchange of ArgValCys
   Arginyl-Valyl-Cysteine [extracellular] <-> Arginyl-Valyl-Cysteine [boundary]

576. Exchange of ArgValTrp
   Arginyl-Valyl-Tryptophan [extracellular] <-> Arginyl-Valyl-Tryptophan [boundary]

577. Exchange of AsnAsnArg
   Asparaginyl-Asparaginyl-Arginine [extracellular] <-> Asparaginyl-Asparaginyl-Arginine [boundary]

578. Exchange of AsnCysCys
   Asparaginyl-Cysteinyl-Cysteine [extracellular] <-> Asparaginyl-Cysteinyl-Cysteine [boundary]

579. Exchange of AsnMetPro
   Asparaginyl-Methionyl-Proline [extracellular] <-> Asparaginyl-Methionyl-Proline [boundary]

580. Exchange of AsnPheAsp
   Asparaginyl-Phenylalanyl-Aspartate [extracellular] <-> Asparaginyl-Phenylalanyl-Aspartate [boundary]

581. Exchange of AsnPheCys
   Asparaginyl-Phenylalanyl-Cysteine [extracellular] <-> Asparaginyl-Phenylalanyl-Cysteine [boundary]

582. Exchange of AsnTyrGly
   Asparaginyl-Tyrosyl-Glycine [extracellular] <-> Asparaginyl-Tyrosyl-Glycine [boundary]

583. Exchange of AsnTyrPhe
   Asparaginyl-Tyrosyl-Phenylalanine [extracellular] <-> Asparaginyl-Tyrosyl-Phenylalanine [boundary]

584. Exchange of AsnTyrThr
   Asparaginyl-Tyrosyl-Threonine [extracellular] <-> Asparaginyl-Tyrosyl-Threonine [boundary]

585. Exchange of AspAlaArg
   Asparaginyl-Alanyl-Arginine [extracellular] <-> Asparaginyl-Alanyl-Arginine [boundary]

586. Exchange of AspAsnGlu
   Aspartyl-Asparaginyl-Glutamate [extracellular] <-> Aspartyl-Asparaginyl-Glutamate [boundary]

587. Exchange of AspGlu
   Aspartyl-Glutamate [extracellular] <-> Aspartyl-Glutamate [boundary]

588. Exchange of AspGluPro
   Aspartyl-Glutamyl-Proline [extracellular] <-> Aspartyl-Glutamyl-Proline [boundary]

589. Exchange of AspGluTrp
   Aspartyl-Glutamyl-Tryptophan [extracellular] <-> Aspartyl-Glutamyl-Tryptophan [boundary]

590. Exchange of AspHisCys
   Aspartyl-Histidyl-Cysteine [extracellular] <-> Aspartyl-Histidyl-Cysteine [boundary]

591. Exchange of AspHisPro
   Aspartyl-Histidyl-Proline [extracellular] <-> Aspartyl-Histidyl-Proline [boundary]

592. Exchange of AspLysGlu
   Aspartyl-Lysyl-Glutamate [extracellular] <-> Aspartyl-Lysyl-Glutamate [boundary]

593. Exchange of AspLysHis
   Aspartyl-Lysyl-Histidine [extracellular] <-> Aspartyl-Lysyl-Histidine [boundary]

594. Exchange of AspMetAsp
   Aspartyl-Methionyl-Aspartate [extracellular] <-> Aspartyl-Methionyl-Aspartate [boundary]

595. Exchange of AspProLys
   Aspartyl-Prolyl-Lysine [extracellular] <-> Aspartyl-Prolyl-Lysine [boundary]

596. Exchange of AspValAsn
   Aspartyl-Valyl-Asparagine [extracellular] <-> Aspartyl-Valyl-Asparagine [boundary]

597. Exchange of CysAsnMet
   Cystyl-Asparaginyl-Methionine [extracellular] <-> Cystyl-Asparaginyl-Methionine [boundary]

598. Exchange of CysAspPhe
   Cystyl-Aspartyl-Phenylalanine [extracellular] <-> Cystyl-Aspartyl-Phenylalanine [boundary]

599. Exchange of CysCys
   Cystyl-Cysteine [extracellular] <-> Cystyl-Cysteine [boundary]

600. Exchange of CysGlnMet
   Cystyl-Glutaminyl-Methionine [extracellular] <-> Cystyl-Glutaminyl-Methionine [boundary]

601. Exchange of CysGluHis
   Cystyl-Glutamyl-Histidine [extracellular] <-> Cystyl-Glutamyl-Histidine [boundary]

602. Exchange of CysGluTrp
   Cystyl-Glutamyl-Tryptophan [extracellular] <-> Cystyl-Glutamyl-Tryptophan [boundary]

603. Exchange of CysLeuThr
   Cystyl-Leucyl-Threonine [extracellular] <-> Cystyl-Leucyl-Threonine [boundary]

604. Exchange of CysSerMet
   Cystyl-Seryl-Methionine [extracellular] <-> Cystyl-Seryl-Methionine [boundary]

605. Exchange of CysTyrAsn
   Cystyl-Tyrosyl-Asparagine [extracellular] <-> Cystyl-Tyrosyl-Asparagine [boundary]

606. Exchange of GlnAsnGln
   Glutaminyl-Asparaginyl-Glutamine [extracellular] <-> Glutaminyl-Asparaginyl-Glutamine [boundary]

607. Exchange of GlnHisHis
   Glutaminyl-Histidyl-Histidine [extracellular] <-> Glutaminyl-Histidyl-Histidine [boundary]

608. Exchange of GlnHisLys
   Glutaminyl-Histidyl-Lysine [extracellular] <-> Glutaminyl-Histidyl-Lysine [boundary]

609. Exchange of GlnLysLys
   Glutaminyl-Lysyl-Lysine [extracellular] <-> Glutaminyl-Lysyl-Lysine [boundary]

610. Exchange of GlnLysTrp
   Glutaminyl-Lysyl-Tryptophan [extracellular] <-> Glutaminyl-Lysyl-Tryptophan [boundary]

611. Exchange of GlnProGlu
   Glutaminyl-Prolyl-Glutamate [extracellular] <-> Glutaminyl-Prolyl-Glutamate [boundary]

612. Exchange of GlnTrpGlu
   Glutaminyl-Tryptophanyl-Glutamate [extracellular] <-> Glutaminyl-Tryptophanyl-Glutamate [boundary]

613. Exchange of GlnTyrLeu
   Glutaminyl-Tyrosyl-Leucine [extracellular] <-> Glutaminyl-Tyrosyl-Leucine [boundary]

614. Exchange of GluArgLeu
   Glutaminyl-Arginyl-Leucine [extracellular] <-> Glutaminyl-Arginyl-Leucine [boundary]

615. Exchange of GluAsnLeu
   Glutaminyl-Asparaginyl-Leucine [extracellular] <-> Glutaminyl-Asparaginyl-Leucine [boundary]

616. Exchange of GluGlu
   Glutamyl-Glutamate [extracellular] <-> Glutamyl-Glutamate [boundary]

617. Exchange of GluIleLys
   Glutamyl-Isoleucyl-Lysine [extracellular] <-> Glutamyl-Isoleucyl-Lysine [boundary]

618. Exchange of GluLeu
   Glutamyl-Leucine [extracellular] <-> Glutamyl-Leucine [boundary]

619. Exchange of GluMet
   Glutamyl-Methionine [extracellular] <-> Glutamyl-Methionine [boundary]

620. Exchange of GluMetHis
   Glutamyl-Methioninyl-Histidine [extracellular] <-> Glutamyl-Methioninyl-Histidine [boundary]

621. Exchange of GluThr
   Glutamyl-Threonine [extracellular] <-> Glutamyl-Threonine [boundary]

622. Exchange of GluThrLys
   Glutamyl-Threonyl-Lysine [extracellular] <-> Glutamyl-Threonyl-Lysine [boundary]

623. Exchange of GluTrpAla
   Glutamyl-Tryptophanyl-Alanine [extracellular] <-> Glutamyl-Tryptophanyl-Alanine [boundary]

624. Exchange of GlyHisAsn
   Glycyl-Histidyl-Asparagine [extracellular] <-> Glycyl-Histidyl-Asparagine [boundary]

625. Exchange of GlyHisLys
   Glycyl-Histidyl-Lysine [extracellular] <-> Glycyl-Histidyl-Lysine [boundary]

626. Exchange of GlyLysCys
   Glycyl-Lysyl-Cysteine [extracellular] <-> Glycyl-Lysyl-Cysteine [boundary]

627. Exchange of GlyLysPhe
   Glycyl-Lysyl-Phenylalanine [extracellular] <-> Glycyl-Lysyl-Phenylalanine [boundary]

628. Exchange of GlyTyrLys
   Glycyl-Tyrosyl-Lysine [extracellular] <-> Glycyl-Tyrosyl-Lysine [boundary]

629. Exchange of GlyValHis
   Glycyl-Valyl-Histidine [extracellular] <-> Glycyl-Valyl-Histidine [boundary]

630. Exchange of HisArgCys
   Histidyl-Arginyl-Cysteine [extracellular] <-> Histidyl-Arginyl-Cysteine [boundary]

631. Exchange of HisArgSer
   Histidyl-Arginyl-Serine [extracellular] <-> Histidyl-Arginyl-Serine [boundary]

632. Exchange of HisAsp
   Histidyl-Aspartate [extracellular] <-> Histidyl-Aspartate [boundary]

633. Exchange of HisCysCys
   Histidyl-Cystyl-Cysteine [extracellular] <-> Histidyl-Cystyl-Cysteine [boundary]

634. Exchange of HisGlnAla
   Histidyl-Glutaminyl-Alanine [extracellular] <-> Histidyl-Glutaminyl-Alanine [boundary]

635. Exchange of HisGlu
   Histidyl-Glutamate [extracellular] <-> Histidyl-Glutamate [boundary]

636. Exchange of HisGluGln
   Histidyl-Glutamyl-Glutamine [extracellular] <-> Histidyl-Glutamyl-Glutamine [boundary]

637. Exchange of HisGlyLys
   Histidyl-Lysyl-Lysine [extracellular] <-> Histidyl-Lysyl-Lysine [boundary]

638. Exchange of HisHisLys
   Histidyl-Histidyl-Lysine [extracellular] <-> Histidyl-Histidyl-Lysine [boundary]

639. Exchange of HisLysAla
   Histidyl-Lysyl-Alanine [extracellular] <-> Histidyl-Lysyl-Alanine [boundary]

640. Exchange of HisLysGlu
   Histidyl-Lysyl-Glutamate [extracellular] <-> Histidyl-Lysyl-Glutamate [boundary]

641. Exchange of HisLysIle
   Histidyl-Lysyl-Isoleucine [extracellular] <-> Histidyl-Lysyl-Isoleucine [boundary]

642. Exchange of HisLysThr
   Histidyl-Lysyl-Threonine [extracellular] <-> Histidyl-Lysyl-Threonine [boundary]

643. Exchange of HisLysVal
   Histidyl-Lysyl-Valine [extracellular] <-> Histidyl-Lysyl-Valine [boundary]

644. Exchange of HisMet
   Histidyl-Methionine [extracellular] <-> Histidyl-Methionine [boundary]

645. Exchange of HisMetGln
   Histidyl-Methionyl-Glutamine [extracellular] <-> Histidyl-Methionyl-Glutamine [boundary]

646. Exchange of HisPheArg
   Histidyl-Phenylalanyl-Arginine [extracellular] <-> Histidyl-Phenylalanyl-Arginine [boundary]

647. Exchange of HisProLys
   Histidyl-Prolyl-Lysine [extracellular] <-> Histidyl-Prolyl-Lysine [boundary]

648. Exchange of HisTrpHis
   Histidyl-Tryptophanyl-Histidine [extracellular] <-> Histidyl-Tryptophanyl-Histidine [boundary]

649. Exchange of IleArgIle
   Isoleucyl-Arginyl-Isoleucine [extracellular] <-> Isoleucyl-Arginyl-Isoleucine [boundary]

650. Exchange of IleAsnHis
   Isoleucyl-Asparaginyl-Histidine [extracellular] <-> Isoleucyl-Asparaginyl-Histidine [boundary]

651. Exchange of IleAsp
   Isolecyl-Aspartate [extracellular] <-> Isolecyl-Aspartate [boundary]

652. Exchange of IleGlnGlu
   Isolecyl-Glutaminyl-Glutamate [extracellular] <-> Isolecyl-Glutaminyl-Glutamate [boundary]

653. Exchange of IleGlyArg
   Isolecyl-Glycyl-Arginine [extracellular] <-> Isolecyl-Glycyl-Arginine [boundary]

654. Exchange of IleProLys
   Isolecyl-Prolyl-Lysine [extracellular] <-> Isolecyl-Prolyl-Lysine [boundary]

655. Exchange of IleSerArg
   Isolecyl-Seryl-Arginine [extracellular] <-> Isolecyl-Seryl-Arginine [boundary]

656. Exchange of IleTrpTyr
   Isolecyl-Tryptophanyl-Tyrosine [extracellular] <-> Isolecyl-Tryptophanyl-Tyrosine [boundary]

657. Exchange of LeuAlaArg
   Leucyl-Alanyl-Arginine [extracellular] <-> Leucyl-Alanyl-Arginine [boundary]

658. Exchange of LeuAsnAsp
   Leucyl-Asparaginyl-Aspartate [extracellular] <-> Leucyl-Asparaginyl-Aspartate [boundary]

659. Exchange of LeuAspLys
   Leucyl-Aspartyl-Lysine [extracellular] <-> Leucyl-Aspartyl-Lysine [boundary]

660. Exchange of LeuLeuTrp
   Leucyl-Leucyl-Tryptophan [extracellular] <-> Leucyl-Leucyl-Tryptophan [boundary]

661. Exchange of LeuPro
   Leucyl-Proline [extracellular] <-> Leucyl-Proline [boundary]

662. Exchange of LeuProArg
   Leucyl-Prolyl-Arginine [extracellular] <-> Leucyl-Prolyl-Arginine [boundary]

663. Exchange of LeuSerTrp
   Leucyl-Seryl-Tryptophan [extracellular] <-> Leucyl-Seryl-Tryptophan [boundary]

664. Exchange of LeuTrp
   Leucyl-Tryptophan [extracellular] <-> Leucyl-Tryptophan [boundary]

665. Exchange of LeuTrpArg
   Leucyl-Tryptophanyl-Arginine [extracellular] <-> Leucyl-Tryptophanyl-Arginine [boundary]

666. Exchange of LeuTyrTyr
   Leucyl-Tyrosyl-Tyrosine [extracellular] <-> Leucyl-Tyrosyl-Tyrosine [boundary]

667. Exchange of LeuVal
   Leucyl-Valine [extracellular] <-> Leucyl-Valine [boundary]

668. Exchange of LysArgLeu
   Lysyl-Arginyl-Leucine [extracellular] <-> Lysyl-Arginyl-Leucine [boundary]

669. Exchange of LysCysHis
   Lysyl-Cysteinyl-Histidine [extracellular] <-> Lysyl-Cysteinyl-Histidine [boundary]

670. Exchange of LysGlnPhe
   Lysyl-Glutaminyl-Phenylalanine [extracellular] <-> Lysyl-Glutaminyl-Phenylalanine [boundary]

671. Exchange of LysGluGlu
   Lysyl-Glutamyl-Glutamate [extracellular] <-> Lysyl-Glutamyl-Glutamate [boundary]

672. Exchange of LysLysLys
   Lysyl-Lysyl-Lysine [extracellular] <-> Lysyl-Lysyl-Lysine [boundary]

673. Exchange of LysPheIle
   Lysyl-Phenylalanyl-Isoleucine [extracellular] <-> Lysyl-Phenylalanyl-Isoleucine [boundary]

674. Exchange of LysTrpArg
   Lysyl-Tryptophanyl-Arginine [extracellular] <-> Lysyl-Tryptophanyl-Arginine [boundary]

675. Exchange of LysTyrIle
   Lysyl-Tyrosyl-Isoleucine [extracellular] <-> Lysyl-Tyrosyl-Isoleucine [boundary]

676. Exchange of LysValPhe
   Lysyl-Valyl-Phenylalanine [extracellular] <-> Lysyl-Valyl-Phenylalanine [boundary]

677. Exchange of LysValTrp
   Lysyl-Valyl-Tryptophan [extracellular] <-> Lysyl-Valyl-Tryptophan [boundary]

678. Exchange of MetArgLeu
   Methionyl-Arginyl-Leucine [extracellular] <-> Methionyl-Arginyl-Leucine [boundary]

679. Exchange of MetAsnTyr
   Methionyl-Asparaginyl-Tyrosine [extracellular] <-> Methionyl-Asparaginyl-Tyrosine [boundary]

680. Exchange of MetGlnTyr
   Methionyl-Glutaminyl-Tyrosine [extracellular] <-> Methionyl-Glutaminyl-Tyrosine [boundary]

681. Exchange of MetGlyArg
   Methionyl-Glycyl-Arginine [extracellular] <-> Methionyl-Glycyl-Arginine [boundary]

682. Exchange of MetHisLys
   Methionyl-Histidyl-Lysine [extracellular] <-> Methionyl-Histidyl-Lysine [boundary]

683. Exchange of MetMetIle
   Methionyl-Methionyl-Isoleucine [extracellular] <-> Methionyl-Methionyl-Isoleucine [boundary]

684. Exchange of MetPheArg
   Methionyl-Phenylalanyl-Arginine [extracellular] <-> Methionyl-Phenylalanyl-Arginine [boundary]

685. Exchange of MetTrpPhe
   Methionyl-Tryptophanyl-Phenylalanine [extracellular] <-> Methionyl-Tryptophanyl-Phenylalanine [boundary]

686. Exchange of PheAsnMet
   Phenylalanyl-Asparaginyl-Methionine [extracellular] <-> Phenylalanyl-Asparaginyl-Methionine [boundary]

687. Exchange of PheAsp
   Phenylalanyl-Aspartate [extracellular] <-> Phenylalanyl-Aspartate [boundary]

688. Exchange of PheGlnPhe
   Phenylalanyl-Glutaminyl-Phenylalanine [extracellular] <-> Phenylalanyl-Glutaminyl-Phenylalanine [boundary]

689. Exchange of PheLeu
   Phenylalanyl-Leucine [extracellular] <-> Phenylalanyl-Leucine [boundary]

690. Exchange of PheLeuAsp
   Phenylalanyl-Leucyl-Aspartate [extracellular] <-> Phenylalanyl-Leucyl-Aspartate [boundary]

691. Exchange of PheLeuHis
   Phenylalanyl-Leucyl-Histidine [extracellular] <-> Phenylalanyl-Leucyl-Histidine [boundary]

692. Exchange of PheLysAla
   Phenylalanyl-Lysyl-Alanine [extracellular] <-> Phenylalanyl-Lysyl-Alanine [boundary]

693. Exchange of PheLysPro
   Phenylalanyl-Lysyl-Proline [extracellular] <-> Phenylalanyl-Lysyl-Proline [boundary]

694. Exchange of PhePhe
   Phenylalanyl-Phenylalanine [extracellular] <-> Phenylalanyl-Phenylalanine [boundary]

695. Exchange of PhePheAsn
   Phenylalanyl-Phenylalaninyl-Asparagine [extracellular] <-> Phenylalanyl-Phenylalaninyl-Asparagine [boundary]

696. Exchange of PhePheThr
   Phenylalanyl-Phenylalaninyl-Threonine [extracellular] <-> Phenylalanyl-Phenylalaninyl-Threonine [boundary]

697. Exchange of PheProArg
   Phenylalanyl-Prolyl-Arginine [extracellular] <-> Phenylalanyl-Prolyl-Arginine [boundary]

698. Exchange of PheSerTrp
   Phenylalanyl-Seryl-Tryptophan [extracellular] <-> Phenylalanyl-Seryl-Tryptophan [boundary]

699. Exchange of PheThrLys
   Phenylalanyl-Threonyl-Lysine [extracellular] <-> Phenylalanyl-Threonyl-Lysine [boundary]

700. Exchange of PheTrpLeu
   Phenylalanyl-Tryptophanyl-Leucine [extracellular] <-> Phenylalanyl-Tryptophanyl-Leucine [boundary]

701. Exchange of PheTyr
   Phenylalanyl-Tyrosine [extracellular] <-> Phenylalanyl-Tyrosine [boundary]

702. Exchange of PheTyrGln
   Phenylalanyl-Tyrosinyl-Glutamine [extracellular] <-> Phenylalanyl-Tyrosinyl-Glutamine [boundary]

703. Exchange of PheTyrLys
   Phenylalanyl-Tyrosinyl-Lysine [extracellular] <-> Phenylalanyl-Tyrosinyl-Lysine [boundary]

704. Exchange of ProArgAsp
   Prolyl-Arginyl-Aspartate [extracellular] <-> Prolyl-Arginyl-Aspartate [boundary]

705. Exchange of ProArgCys
   Prolyl-Arginyl-Cysteine [extracellular] <-> Prolyl-Arginyl-Cysteine [boundary]

706. Exchange of ProAsnCys
   Prolyl-Asparaginyl-Cysteine [extracellular] <-> Prolyl-Asparaginyl-Cysteine [boundary]

707. Exchange of ProCys
   Prolyl-Cysteine [extracellular] <-> Prolyl-Cysteine [boundary]

708. Exchange of ProGlnPro
   Prolyl-Glutaminyl-Proline [extracellular] <-> Prolyl-Glutaminyl-Proline [boundary]

709. Exchange of ProGluLys
   Prolyl-Glutamatsyl-Lysine [extracellular] <-> Prolyl-Glutamatsyl-Lysine [boundary]

710. Exchange of ProHis
   Prolyl-Histidine [extracellular] <-> Prolyl-Histidine [boundary]

711. Exchange of ProHisTyr
   Prolyl-Histidyl-Tyrosine [extracellular] <-> Prolyl-Histidyl-Tyrosine [boundary]

712. Exchange of ProLeuArg
   Prolyl-Leucyl-Arginine [extracellular] <-> Prolyl-Leucyl-Arginine [boundary]

713. Exchange of ProLysPro
   Prolyl-Lysyl-Proline [extracellular] <-> Prolyl-Lysyl-Proline [boundary]

714. Exchange of ProPhe
   Prolyl-Phenylalanine [extracellular] <-> Prolyl-Phenylalanine [boundary]

715. Exchange of ProProArg
   Prolyl-Prolyl-Arginine [extracellular] <-> Prolyl-Prolyl-Arginine [boundary]